One subsystem of AGORA2 Escherichia coli DEC12A, a genome-scale metabolic model of Escherichia coli DEC12A, version 2.01: 13 reactions and 21 genes.

1. D-Glutamate hydro-lyase (cyclizing)
   D-Glutamate <=> 5-Oxo-D-proline + H2O  (cytosol)
   Genes: BE86_RS10720

2. glutamate racemase, EC 5.1.1.3
   D-Glutamate <=> L-glutamate  (cytosol)
   Genes: 868191.3.4645.peg

3. 4-aminobutyrate transaminase, EC 2.6.1.19
   4-Aminobutanoate + 2-Oxoglutarate <=> L-glutamate + Succinic semialdehyde  (cytosol)
   Genes: BE86_RS10565 or BE86_RS17790

4. L-Alanine Transaminase, EC 2.6.1.2
   2-Oxoglutarate + L-alanine <=> L-glutamate + Pyruvate  (cytosol)
   Genes: 868191.3.2773.peg

5. ATP:L-glutamate 1-phosphotransferase
   ATP + L-glutamate + H+ <=> ADP + L-Glutamyl 1-phosphate  (cytosol)
   Genes: BE86_RS09220 or WP_000111269.1

6. Glutamine Synthetase, EC 6.3.1.2
   ATP + L-glutamate + Ammonium => ADP + L-glutamine + H+ + phosphate  (cytosol)
   Genes: 868191.3.4532_18.peg

7. glutaminase, EC 1.4.1.13, 1.4.7.1, 3.5.1.2, 3.5.1.38, 4.3.3.6, 6.3.4.2, 6.3.5.2, 6.3.5.4, 6.3.5.5
   L-glutamine + H2O => L-glutamate + Ammonium  (cytosol)
   Genes: 868191.3.1776.peg or 868191.3.631.peg

8. Glutamate Decarboxylase, EC 4.1.1.15
   L-glutamate + H+ => 4-Aminobutanoate + CO2  (cytosol)
   Genes: (BE86_RS16870 or BE86_RS06070) or (WP_001295380.1 or WP_000978617.1)

9. glutamate dehydrogenase (NADP), EC 1.4.1.4
   L-glutamate + H2O + NADP+ <=> 2-Oxoglutarate + H+ + NADPH + Ammonium  (cytosol)
   Genes: 868191.3.2009_8.peg

10. L-Glutamate:NADP+ oxidoreductase (transaminating), EC 1.4.1.13
   2 L-glutamate + NADP+ <=> 2-Oxoglutarate + L-glutamine + H+ + NADPH  (cytosol)
   Genes: BE86_RS07490 and (BE86_RS10665 or BE86_RS07485)

11. glutamate synthase (NADH2), EC 1.4.1.13
   2-Oxoglutarate + L-glutamine + H+ + NADH => 2 L-glutamate + NAD+  (cytosol)
   Genes: 868191.3.3845_1.peg or 868191.3.3846_2.peg

12. 1-pyrroline-5-carboxylate dehydrogenase, EC 1.5.1.12
   1-Pyrroline-5-carboxylate + 2 H2O + NAD+ => L-glutamate + H+ + NADH  (cytosol)
   Genes: BE86_RS19220

13. 1-pyrroline-5-carboxylate dehydrogenase, EC 1.5.1.12
   L-Glutamate 5-semialdehyde + H2O + NAD+ => L-glutamate + 2 H+ + NADH  (cytosol)
   Genes: BE86_RS19220

Subsystem: Glutamate metabolism